Valine, leucine, and isoleucine metabolism in an organism or community that the file does not name
Subsystem of NT5044 (franciscozorrilla/melanie_screen_GEMs), a genome-scale metabolic model of an organism or community that the file does not name. It holds 15 reactions and 10 genes.
The model file names no subsystems; reactions are grouped by the subsystem or pathway that their identifiers have in BiGG, VMH, KEGG or MetaCyc, so a group may be only a fragment of its pathway.

1. Acetolactate synthase (ACLS), EC 2.2.1.6
   H+ + 2 Pyruvate => (S)-2-Acetolactate + CO2  (cytosol)
   Genes: NC_017867_1_265 or (NC_017867_1_265 and NC_017867_1_266)

2. Ketol-acid reductoisomerase (2,3-dihydroxy-3-methylbutanoate) (KARA1), EC 1.1.1.86
   (R)-2,3-Dihydroxy-3-methylbutanoate + NADP+ <=> (S)-2-Acetolactate + H+ + NADPH  (cytosol)
   Genes: NC_017867_1_139

3. Dihydroxy-acid dehydratase (2,3-dihydroxy-3-methylbutanoate) (DHAD1), EC 4.2.1.9
   (R)-2,3-Dihydroxy-3-methylbutanoate => 3-Methyl-2-oxobutanoate + H2O  (cytosol)
   Genes: NC_017867_1_602

4. 2-isopropylmalate synthase (IPPS), EC 2.3.3.13
   3-Methyl-2-oxobutanoate + Acetyl-CoA + H2O => 3-Carboxy-3-hydroxy-4-methylpentanoate + CoA + H+  (cytosol)
   Genes: NC_017867_1_208

5. 2-isopropylmalate hydratase (IPPMIb), EC 4.2.1.33
   2-Isopropylmaleate + H2O <=> 3-Carboxy-3-hydroxy-4-methylpentanoate  (cytosol)
   Genes: NC_017867_1_231 and NC_017867_1_232

6. Valine transaminase (VALTA), EC 2.6.1.6
   2-Oxoglutarate + L-Valine <=> 3-Methyl-2-oxobutanoate + L-Glutamate  (cytosol)
   Genes: NC_017867_1_857

7. Isoleucine transaminase (ILETA), EC 2.6.1.42
   2-Oxoglutarate + L-Isoleucine <=> (S)-3-Methyl-2-oxopentanoate + L-Glutamate  (cytosol)
   Genes: NC_017867_1_857

8. Leucine transaminase (LEUTA), EC 2.6.1.67
   2-Oxoglutarate + L-Leucine <=> 4-Methyl-2-oxopentanoate + L-Glutamate  (cytosol)
   Genes: NC_017867_1_857

9. 3-isopropylmalate dehydrogenase (IPMD), EC 1.1.1.85
   3-Carboxy-2-hydroxy-4-methylpentanoate + NAD+ => 3-Carboxy-4-methyl-2-oxopentanoate + H+ + NADH  (cytosol)
   Genes: NC_017867_1_1315

10. 2-Oxo-4-methyl-3-carboxypentanoate decarboxylation (OMCDC), EC 1.1.1.85
   3-Carboxy-4-methyl-2-oxopentanoate + H+ => 4-Methyl-2-oxopentanoate + CO2  (cytosol)
   Genes: none (spontaneous)

11. 3-isopropylmalate dehydratase (IPPMIa), EC 4.2.1.33
   3-Carboxy-2-hydroxy-4-methylpentanoate <=> 2-Isopropylmaleate + H2O  (cytosol)
   Genes: NC_017867_1_231 and NC_017867_1_232

12. L-threonine deaminase (THRD_L), EC 4.3.1.19
   L-Threonine => 2-Oxobutanoate + Ammonium  (cytosol)
   Genes: NC_017867_1_1530

13. 2-aceto-2-hydroxybutanoate synthase (ACHBS), EC 2.2.1.6
   2-Oxobutanoate + H+ + Pyruvate => (S)-2-Aceto-2-hydroxybutanoate + CO2  (cytosol)
   Genes: NC_017867_1_265

14. Ketol-acid reductoisomerase (2-Acetolactate) (KARA2), EC 1.1.1.86
   (S)-2-Aceto-2-hydroxybutanoate + H+ + NADPH <=> (R)-2,3-Dihydroxy-3-methylpentanoate + NADP+  (cytosol)
   Genes: NC_017867_1_139

15. Dihydroxy-acid dehydratase (2,3-dihydroxy-3-methylpentanoate) (DHAD2), EC 4.2.1.9
   (R)-2,3-Dihydroxy-3-methylpentanoate => (S)-3-Methyl-2-oxopentanoate + H2O  (cytosol)
   Genes: NC_017867_1_602

Genes: NC_017867_1_265, NC_017867_1_266, NC_017867_1_602, NC_017867_1_857, NC_017867_1_1315, NC_017867_1_231, NC_017867_1_232, NC_017867_1_208, NC_017867_1_139, NC_017867_1_1530